One subsystem of Klebsiella_pneumoniae_subsp._pneumoniae_HS11286_Metacyc (JunGeng/Microbiota-D3), a genome-scale metabolic model of Klebsiella pneumoniae subsp. pneumoniae HS11286: 3 reactions and 4 genes.

- L-quinate + Quinones → 3-dehydroquinate + Reduced-Quinones in the system. quinate dehydrogenase (EC 1.1.5.8), encoded by KPHS_29290 [YP_005227229.1].
- 3-dehydroquinate ⇌ 3-dehydroshikimate + H2O in the system. 3-dehydroquinate dehydratase (EC 4.2.1.10), encoded by KPHS_07880 [YP_005225088.1] or KPHS_47950 [YP_005229095.1].
- 3-dehydroshikimate → protocatechuate + H2O in the system. dehydroshikimate dehydratase;3-dehydroshikimate dehydratase (EC 4.2.1.118), encoded by KPHS_31130 [YP_005227413.1].

Subsystem: quinate degradation I